1284663.3 (emmamglass/Bacterial_Pathogens_GENRE_Database): Reactions with no subsystem
Organism: Lactiplantibacillus plantarum ZJ316
142 reactions and 206 genes.
Gene identifiers with a prefix, such as lpt:zj316_0295, appear to be sequence matches in KEGG and can belong to other species.

1. rxn03282, EC 1.1.1.1
   5beta-Cholestane-3alpha,7alpha,26-triol + NAD <=> 3alpha,7alpha-Dihydroxy-5beta-cholestan-26-al + NADH + H+  (cytosol)
   Genes: lpt:zj316_0295 or reh:H16_B1699 or lps:LPST_C0068 or wei:EQG49_11970 or lpj:JDM1_2308 or btm:MC28_2655 or lros:LROSL1_0248 or lpj:JDM1_0090 or btro:FJR70_10400 or lpl:lp_1665 or lpj:JDM1_1399

2. 3alpha,7alpha-Dihydroxy-5beta-cholestan-26-al:NAD+ oxidoreductase, EC 1.2.1.3
   H2O + NAD + 3alpha,7alpha-Dihydroxy-5beta-cholestan-26-al <=> 3alpha,7alpha-Dihydroxy-5beta-cholestanate + NADH + 2 H+  (cytosol)
   Genes: bxe:Bxe_A0172

3. 6-Phospho-Beta-D-Glucosyl-(1->4)-D-Glucose 6-Phosphoglucohydrolase, EC 3.2.1.86
   cellobiose 6-phoshate + H2O <=> beta-D-Glucose + beta-D-Glucose 6-phosphate  (cytosol)
   Genes: sof:NCTC11214_02786 or lpt:zj316_0142 or lpl:lp_0440 or lpt:zj316_0139 or lpt:zj316_2661 or lpt:zj316_2860 or lpj:JDM1_2815 or lpt:zj316_2662 or lpj:JDM1_2504 or lpt:zj316_1448

4. O3-Acetyl-L-serine acetate-lyase (adding hydrogen sulfide), EC 2.5.1.47, 2.5.1.49
   H2S2O3 + O-Acetyl-L-serine + trdrd <=> Acetate + Sulfite + L-Cysteine + H+ + trdox  (cytosol)
   Genes: pfla:Pflav_073950 or lpj:JDM1_0228 or lpt:zj316_2464

5. Citrate Oxaloacetate-Lyase (Forming Acetate From The Pro-S Carboxymethyl Group Of Citrate), EC 4.1.3.6
   Citrate <=> Oxaloacetate + Acetate  (cytosol)
   Genes: lpt:zj316_1140 or lpl:lp_1107 or lpt:zj316_1139

6. Acetate:citrate-(pro-3S)-lyase(thiol-form) ligase (AMP-forming), EC 6.2.1.22
   Citrate (pro-3S)-lyase (thiol form) + ATP + Acetate <=> Citrate (pro-3S)-lyase (acetyl form) + PPi + AMP + H+  (cytosol)
   Genes: lpt:zj316_1137

7. Hydrogen Sulfide Nadp Oxidoreductase
   3 H2O + NADP + H2S <=> NADPH + 5 H+ + Sulfite  (cytosol)
   Genes: mve:X875_9400 or rpc:RPC_0660

8. O-Succinylhomoserine (Thiol)-Lyase, EC 2.5.1.48
   L-Cysteine + O-Succinyl-L-homoserine => Cystathionine + Succinate + H+  (cytosol)
   Genes: lpt:zj316_2536

9. O4 Succinyl L Homoserine Hydrogen Sulfide S 3 Amino 3 Carboxypropyl Transferase; O Succinyl L Homoserine Succinate Lyase Adding Hydrogen Sulfide
   Thioether + O-Succinyl-L-homoserine <=> Succinate + Homocysteine  (cytosol)
   Genes: lpt:zj316_2536

10. protoporphyrinogen oxidase (anaerobic), EC 1.3.3.4
   3 Fumarate + ProtoporphyrinogenIX <=> 3 Succinate + Protoporphyrin  (cytosol)

11. Ferrochelatase, mitochondrial
   Protoporphyrin <=> Heme  (cytosol)

12. protoporphyrinogen oxidase anaerobic
   ProtoporphyrinogenIX <=> 6 H+ + Protoporphyrin  (cytosol)

13. biotin-synthase--ala-L-producing
   2 S-Adenosyl-L-methionine + L-Cysteine + Dethiobiotin => L-Alanine + 2 L-Methionine + BIOT + 2 Deoxyadenosine  (cytosol)

14. N-Acetylmuramoyl-Ala amidohydrolase, EC 3.5.1.28
   N-Acetylmuramoyl-Ala + H2O <=> N-Acetyl-D-muramoate + L-Alanine  (cytosol)
   Genes: scap:AYP1020_2122 or non:NOS3756_29020 or lpt:zj316_1963 or bcoh:BC6307_11290 or meto:CIT02_01350 or thl:TEH_17920 or ssr:SALIVB_1124 or bss:BSUW23_09500 or roc:HF520_02550 or ssah:HSISS4_00855 or bths:CNY62_01425 or bcq:BCQ_2919 or lho:LOOC260_110020 or stc:str2006 or micg:GJV80_20440

15. Protein synthesis (B. subtilis)
   0.4928 L-Glutamate + 0.7723 Glycine + 0.5051 L-Alanine + 0.6114 L-Lysine + 0.2801 L-Aspartate + 0.3653 L-Arginine + 0.4928 L-Glutamine + 0.4091 L-Serine + 0.2145 L-Methionine + 0.1028 L-Tryptophan + 0.3329 L-Phenylalanine + 0.2097 L-Tyrosine + 0.1073 L-Cysteine + 0.6555 L-Leucine + 0.1546 L-Histidine + 0.3041 L-Proline + 0.2801 L-Asparagine + 0.5807 L-Valine + 0.3526 L-Threonine + 0.5107 L-Isoleucine <=> Protein  (cytosol)

16. protein synthesis reaction
   4.2 ATP + 0.05 L-Lysyl-tRNA + 0.13 L-Alanyl-tRNA + 0.07 L-Leucyl-tRNA + 0.03 L-Arginyl-tRNA + 0.04 Gln-tRNA(Gln) + 0.2 Glycyl-tRNA(Gly) + 0.02 L-Methionyl-tRNA + 0.04 L-Seryl-tRNA(Ser) + 0.08 L-Valyl-tRNA(Val) + 0.04 L-Prolyl-tRNA(Pro) + 0.02 L-Tyrosyl-tRNA(Tyr) + 0.04 L-Aspartyl-tRNA(Asp) + 0.04 L-Glutamyl-tRNA-Glu + 0.01 L-Histidyl-tRNA(His) + 0.05 L-Threonyl-tRNA(Thr) + 0.02 L-Cysteinyl-tRNA(Cys) + 0.05 L-Isoleucyl-tRNA(Ile) + 0.04 Asn-tRNA(Asn) + 0.02 L-Phenylalanyl-tRNA(Phe) + 0.01 L-Tryptophanyl-tRNA(Trp) <=> 0.0988 Protein + 4.2 ADP + 4.2 Phosphate + 0.02 tRNA(Tyr) + 0.13 tRNA(Ala) + 0.03 tRNA(Arg) + 0.04 tRNA(Asn) + 0.04 tRNA(Asp) + 0.02 tRNA(Cys) + 0.04 tRNA(Gln) + 0.04 tRNA-Glu + 0.2 tRNA(Gly) + 0.01 tRNA(His) + 0.05 tRNA(Ile) + 0.07 tRNA(Leu) + 0.05 tRNA(Lys) + 0.02 tRNA(Met) + 0.02 tRNA(Phe) + 0.04 tRNA(Pro) + 0.04 tRNA(Ser) + 0.05 tRNA(Thr) + 0.01 tRNA(Trp) + 0.08 tRNA(Val)  (cytosol)

17. rxn05787
   Protein <=> L-Glutamyl-tRNA-Glu  (cytosol)

18. Glutamyl-tRNA synthetase, mitochondrial
   ATP + L-Glutamate <=> PPi + AMP + L-Glutamyl-tRNA-Glu  (cytosol)

19. L Glutamate Trna Glu Ligase Amp Forming
   33 ATP + 26 L-Glutamate + 12 tRNA-Glu <=> 22 PPi + 43 AMP + 39 H+ + 6 L-Glutamyl-tRNA-Glu  (cytosol)

20. Protein biosynthesis
   0.5 L-Alanine + 0.25 L-Arginine + 0.5 L-Asparagine + 0.5 L-Aspartate + 0.05 L-Cysteine + 0.25 L-Glutamine + 0.5 L-Glutamate + 0.5 Glycine + 0.05 L-Histidine + 0.5 L-Isoleucine + 0.5 L-Leucine + 0.5 L-Lysine + 0.25 L-Methionine + 0.5 L-Phenylalanine + 0.25 L-Proline + 0.5 L-Serine + 0.5 L-Threonine + 0.05 L-Tryptophan + 0.25 L-Tyrosine + 0.5 L-Valine + H2O + 20 ATP => Protein biosynthesis + 20 ADP + 20 Phosphate  (cytosol)

21. Biomass Reaction
   0.4 Protein biosynthesis + 0.15 RNA transcription + 0.05 DNA replication + 0.05 Lipid + 0.2 Cell Wall polymer + 0.2 Cofactor Pool + 20 H2O + 20 ATP => Biomass + 20 ADP + 20 Phosphate  (cytosol)

22. Cofactor Pool
   0.005 Mn2+ + 0.005 Mg + 0.005 Na+ + 0.005 Ca2+ + 0.005 BIOT + 0.005 PAN + 0.005 Pyridoxol + 0.005 Folate + 0.005 Nicotinamide + 0.005 ABEE + 0.005 Riboflavin + 0.005 Thiamin + 0.005 Co2+ + 0.005 Fe2+ + 0.005 K+ + 0.005 Cl- + 0.005 Acetyl-CoA + 0.0005 CoA + 0.0005 FAD + 0.005 NAD + 0.005 NADH + 0.005 NADP + 0.005 NADPH + 0.005 ATP + 0.005 ADP + 0.5 Phosphate + 0.005 PPi + 0.005 GTP + 0.005 GDP => Cofactor Pool  (cytosol)

23. biotin synthase (ala-L producing)
   L-Cysteine + Dethiobiotin => L-Alanine + 2 H+ + BIOT  (cytosol)

24. 3'(2'),5'-BISPHOSPHATE-NUCLEOTIDASE-RXN, EC 3.1.3.7
   Adenosine 3-5-bisphosphate + H2O => Phosphate + AMP  (cytosol)
   Genes: pdh:B9T62_09705 or kst:KSMBR1_2007 or oho:Oweho_1258 or lpt:zj316_1432 or dal:Dalk_2742 or lpj:JDM1_1911 or lpj:JDM1_1158

25. dTDPglucose 4-epimerase, EC 5.1.3.2
   dTDPglucose <=> dTDP-galactose  (cytosol)
   Genes: llc:LACR_0242 or lpt:zj316_1222 or lpl:lp_2105 or lpt:zj316_0777 or pot:E2E27_15480 or lpt:zj316_0110 or fri:FraEuI1c_6905

26. UDP-glucose:ditrans,octacis-undecaprenyl-phosphate glucose phosphotransferase, EC 2.7.8.31
   (2Z,6Z,10Z,14Z,18Z,22Z,26Z,30Z,34E,38E)-3,7,11,15,19,23,27,31,35,39,43-undecamethyltetratetraconta-2,6,10,14,18,22,26,30,34,38,42-undecaen-1-yl phosphate + UDP-glucose <=> alpha-D-Glucopyranosyl-diphospho-ditrans,octacis-undecaprenol + UMP  (cytosol)
   Genes: saci:Sinac_5390 or hmu:Hmuk_1450

27. TECA4S
   30 UDP-N-acetyl-D-galactosamine + H2O + 30 UDP-glucose <=> tcam + 30 UDP + 30 H+ + 30 UMP  (cytosol)

28. Minor Teichoic Acid Synthesis (N=30)
   30 H2O + 30 UDP-glucose + 30 UDP-N-acetyl-D-galactosamine <=> tcam + 30 UDP + 60 H+ + 30 UMP  (cytosol)

29. NADH:(quinone-acceptor) oxidoreductase, EC 1.6.5.2
   Vitamin K + NADH + H+ <=> Reduced Vitamin K + NAD  (cytosol)
   Genes: brz:CFK38_03820 or pcm:AY601_1869 or lpt:zj316_3061 or das:Daes_0512 or nko:Niako_0500 or lgl:AO203_08005 or lzy:LZ3411_0352

30. Cellulose Synthase (Udp-Forming), EC 2.4.1.12
   UDP-glucose <=> Cellulose + UDP  (cytosol)
   Genes: calo:Cal7507_0450 or bgy:BGLY_4536

31. R05511_c, EC 3.1.1.45
   cis-2-Chlorodienelactone + H2O => 2-Chloromaleylacetate + ADP  (cytosol)
   Genes: llu:AKJ09_01258 or dpg:DESPIGER_0862

32. Acetaldehyde oxime hydro-lyase, EC 4.99.1.5
   Aldoxime <=> R-CN + H2O  (cytosol)
   Genes: noh:G5V57_16060

33. Fructokinase, EC 2.7.1.1, 2.7.1.4
   ATP + D-Fructose <=> ADP + H+ + D-fructose-6-phosphate  (cytosol)
   Genes: lpl:lp_0184 or lpj:JDM1_2592

34. Pled, EC 2.7.7.65
   2 GTP <=> 2 PPi + 2 H+ + cdiGMP  (cytosol)
   Genes: mls:MSLAZ_1145 or kst:KSMBR1_1896 or mbu:Mbur_2108 or nam:NAMH_1744 or ppla:BBI15_10490 or pep:AQ505_20000 or msd:MYSTI_01652 or gba:J421_2715 or pbh:AAW51_0027

35. Phosphodiesterase (Misleading), EC 3.1.4.52
   cdiGMP + H2O <=> 5'-Phosphoguanylyl(3'->5')guanosine + H+  (cytosol)
   Genes: krd:A3780_09090 or vqi:CCZ37_04540 or setc:CFSAN001921_24510 or gxl:H845_206 or ecy:ECSE_P3-0059

36. ATP:N-acetyl-D-glucosamine 1-phosphotransferase, EC 2.7.1.162
   ATP + N-Acetyl-beta-D-glucosamine <=> 2-acetamido-2-deoxy-1-O-phosphonato-alpha-D-glucopyranose + ADP + H+  (cytosol)
   Genes: mro:MROS_1678 or labt:FIU93_03270

37. Starch Synthase, EC 2.4.1.21
   ADPglucose <=> Amylose + ADP  (cytosol)
   Genes: mvc:MSVAZ_0027 or lpt:zj316_0248 or mhz:Metho_1483

38. 1,4-alpha-glucan branching enzyme / starch branching enzyme class II (SBE2-1), EC 2.4.1.18
   2 Amylose <=> Starch  (cytosol)
   Genes: hcv:FTV88_1742 or lpj:JDM1_0018

39. [matodextrin has been excluded, C unbalanced]beta-amylase (BMY1) / 1,4-alpha-D-glucan maltohydrolase, EC 3.2.1.2
   Starch + H2O <=> Maltose  (cytosol)
   Genes: fat:DVK85_07720 or lpt:zj316_0382 or lpt:zj316_2643

40. Alpha-Amylase, Amy3, Putative / 1,4-Alpha-D-Glucan Glucanohydrolase, Putative, EC 3.2.1.1
   Starch <=> Dextrin  (cytosol)
   Genes: fat:DVK85_07720 or lpt:zj316_0382

41. Isomaltase, EC 3.2.1.10
   2 H2O + Dextrin <=> 2 ALPHA-D-GLUCOSE  (cytosol)
   Genes: lpt:zj316_0395 or lpt:zj316_0398

42. Melibiose Galactohydrolase (Glc-A)
   H2O + Melibiose <=> Galactose + ALPHA-D-GLUCOSE  (cytosol)
   Genes: lpt:zj316_0097 or lpt:zj316_0391 or lpt:zj316_0114

43. B-Galactosidase, EC 3.2.1.108, 3.2.1.23
   D-Glucose + Galactose => LACT + H2O  (cytosol)
   Genes: lpt:zj316_0112 or lrs:PX52LOC_03356 or lpl:lp_3484

44. R06199, EC 3.2.1.10, 3.2.1.3
   H2O + Dextrin <=> ALPHA-D-GLUCOSE  (cytosol)
   Genes: lpt:zj316_0395 or lpt:zj316_0398

45. ADP Glucose Pyrophosphorylase, EC 2.7.7.27
   50 ATP + 50 Glucose-1-phosphate <=> 50 ADP + 50 PPi + Starch  (cytosol)

46. tRNA-guanine:queuine tRNA-ribosyltransferase, EC 2.4.2.29
   Base Q + tRNA guanine <=> tRNA queuine + Guanine  (cytosol)
   Genes: psf:PSE_3210 or lpl:lp_2282

47. glutathione-disulfide reductase, EC 1.8.1.7
   NADH + H+ + Oxidized glutathione <=> NAD + 2 GSH  (cytosol)
   Genes: lpt:zj316_1279 or lpt:zj316_3095 or lpt:zj316_1811 or lpt:zj316_0560

48. R05617_c
   14 Farnesylfarnesylgeraniol + 37 1-4-Dihydroxy-2-naphthoate <=> 47 2dmmq7 + 27 CO2 + 14 PPi + 135 H+  (cytosol)
   Genes: lpt:zj316_1166 or lpt:zj316_1712 or lpt:zj316_1549

49. ATP:adenylylsulfate 3'-phosphotransferase, EC 2.7.1.25
   Adenylylselenate + ATP <=> 3'-Phosphoadenylylselenate + ADP + H+  (cytosol)
   Genes: cad:Curi_c25190 or bsym:CIT39_26695 or gur:Gura_3828 or aoy:EOV40_005375 or man:A11S_1977 or bvl:BF3285c1_0489 or lpt:zj316_1430 or aar:Acear_1950 or brk:CWS35_01960

50. L-serine:tRNASec ligase (AMP-forming), EC 6.1.1.11
   tRNA(Sec) + ATP + L-Serine <=> 2 ADP + PPi + AMP + L-Seryl-tRNA(Sec)  (cytosol)
   Genes: lpt:zj316_0647 or lpl:lp_1012

51. Atp:L-Selenomethione S-Adenosyltransferase, EC 2.5.1.6
   H2O + ATP + Selenomethionine <=> Se-Adenosylselenomethionine + Phosphate + PPi + H+  (cytosol)
   Genes: lpj:JDM1_1101

52. Dihydrolipoamide Dehydrogenase, EC 1.8.1.4
   Dihydrolipoamide + NAD <=> NADH + H+ + Lipoamide  (cytosol)
   Genes: lpl:lp_2151

53. 3-Methyl-2-Oxobutanoate:Lipoamide Oxidoreductase(Decarboxylating And Acceptor-2-Methylpropanoylating), EC 1.2.4.4
   H+ + 3-Methyl-2-oxobutanoate + Lipoamide => S-(2-Methylpropionyl)-dihydrolipoamide + CO2  (cytosol)
   Genes: rhr:CKA34_16450 or sta:STHERM_c19760

54. 2-oxoisovalerate dehydrogenase, putative / 3-methyl-2-oxobutanoate dehydrogenase, putative / branched-chain alpha-keto acid dehydrogenase E1 alpha subunit, putative, EC 1.2.4.4
   2-Oxo-3-methylvalerate + H+ + Lipoamide <=> S-(2-Methylbutanoyl)-dihydrolipoamide + CO2  (cytosol)
   Genes: rhr:CKA34_16450 or sta:STHERM_c19760

55. 4-Methyl-2-Oxopentanoate:[Dihydrolipoyllysine-Residue (2-Methylpropanoyl)Transferase] Lipoyllysine 2-Oxidoreductase (Decarboxylating, Acceptor-2-Methylpropanoylating), EC 1.2.4.4
   4MOP + Lipoamide <=> S-(3-Methylbutanoyl)-dihydrolipoamide-E + CO2  (cytosol)
   Genes: rhr:CKA34_16450 or sta:STHERM_c19760

56. PYRUVATEDECARB-RXN, EC 1.2.4.1
   Pyruvate + H+ + Lipoamide => S-Acetyldihydrolipoamide + CO2  (cytosol)
   Genes: lpt:zj316_2151 or lpt:zj316_2152

57. (Deoxyribonucleotide)n:5'-phospho-(deoxyribonucleotide)m ligase (AMP-forming, NMN-forming), EC 6.5.1.2
   DNA 5'-phosphate + NAD <=> DNA + AMP + Nicotinamide ribonucleotide  (cytosol)
   Genes: rum:CK1_05510 or lpt:zj316_1174

58. (Deoxyribonucleotide)n:5'-phospho-(deoxyribonucleotide)m ligase (AMP-forming), EC 6.5.1.1
   DNA 5'-phosphate + ATP <=> PPi + AMP + DNA  (cytosol)
   Genes: ppsy:AOC04_12150

59. Reduced-Riboflavin:Nad+ Oxidoreductase, EC 1.5.1.30, 1.5.1.41
   NADH + 2 H+ + Riboflavin <=> Reduced riboflavin + NAD  (cytosol)
   Genes: lpw:LpgJCM5343_16810 or lje:BUE77_07795

60. Fadh2:Nad+ Oxidoreductase, EC 1.5.1.37
   NADH + FAD + H+ <=> NAD + FADH2  (cytosol)
   Genes: lpw:LpgJCM5343_16810 or lje:BUE77_07795

61. 2-dehydro-L-idonate:NADP+ 5-oxidoreductase, EC 1.1.1.274
   2-Dehydro-D-galactonate + NADP <=> 2,5-diketo-D-gluconate + NADPH + H+  (cytosol)
   Genes: sfq:C7J90_09690 or aoi:AORI_3738 or lpt:zj316_2683 or amyc:CU254_05605 or lpt:zj316_2684

62. Atp R Mevalonate 5 Phosphotransferase
   2 Mevalonic acid + 9 ATP => 9 ADP + 11 H+ + 9 5-phosphomevalonate  (cytosol)
   Genes: lpt:zj316_1727

63. 2-Propyn-1-al:NAD+ oxidoreductase, EC 1.2.1.3
   2-Propyn-1-al + H2O + NAD <=> Propynoate + NADH + 2 H+  (cytosol)
   Genes: bxe:Bxe_A0172

64. 3-octaprenyl-4-hydroxybenzoate carboxy-lyase, EC 4.1.1.-
   2-Octaprenylphenol + CO2 => 3-Octaprenyl-4-hydroxybenzoate + ADP  (cytosol)
   Genes: kpn:KPN_01161

65. Glycodeoxycholate amidohydrolase, EC 3.5.1.24
   Glycodeoxycholate + H2O <=> Deoxycholate + Glycine  (cytosol)
   Genes: cbf:CLI_2250 or lpt:zj316_0150

66. tRNA uridine 5-carboxymethylaminomethyl modification
   Glycine + 5-Formyltetrahydrofolate + AH2 + tRNA containing s2U <=> Tetrahydrofolate + A + tRNA containing cnm5s2U + H2O  (cytosol)
   Genes: cgz:M787_001480 or lpl:lp_3682 or tam:Theam_0828 or tma:TM0267 or tav:G4V39_07830 or mpar:F7D14_05995 or bbay:A4V04_10485 or lpt:zj316_0217 or rom:EI983_18505

67. Butanoyl Coa Acceptor 2 3 Oxidoreductase, EC 1.3.8.1
   Butyryl-CoA + A <=> Crotonyl-CoA + AH2  (cytosol)
   Genes: fnu:FN1424

68. 15-cis-phytoene:acceptor oxidoreductase (neurosporene-forming), EC 1.3.99.28
   15-cis-Phytoene + 3 A <=> Neurosporene + 3 AH2  (cytosol)
   Genes: lpt:zj316_3091

69. Zeta Carotene Hydrogen Donor Oxygen Oxidoreductase
   Neurosporene + H2 => zeta-Carotene  (cytosol)
   Genes: lpt:zj316_3091

70. Taurodeoxycholate amidohydrolase, EC 3.5.1.24
   Taurodeoxycholate + H2O <=> Taurine + Deoxycholate  (cytosol)
   Genes: cbf:CLI_2250 or lpt:zj316_0150

71. Udp-Glucose:1,2-Diacyl-3-O-(Alpha-D-Glucopyranosyl)-Sn-Glycerol (1->2) Glucosyltransferase, EC 2.4.1.208
   1,2-Diacyl-3-O-(alpha-D-glucopyranosyl)-sn-glycerol + UDP-glucose <=> Glcalpha1->2Glcalpha1->3acyl2Gro + UDP  (cytosol)
   Genes: piv:NCTC13079_00527

72. Os03g0599800 protein, EC 5.4.99.30
   UDP-L-arabinofuranose <=> UDP-L-arabinose  (cytosol)
   Genes: lpt:zj316_1249 or lpt:zj316_1204

73. Methanol Hydrogen Peroxide Oxidoreductase, EC 1.11.1.21, 1.11.1.6, 1.11.1.7
   H2O2 + Methanol => Formaldehyde + 2 H2O  (cytosol)
   Genes: rsa:RSal33209_0845 or lpt:zj316_0180

74. CTP,CTP,ATP:tRNA cytidylyl,cytidylyl,adenylyltransferase, EC 2.7.7.72
   tRNA precursor + ATP + 2 CTP <=> tRNA with a 3' CCA end + 3 PPi  (cytosol)
   Genes: lpj:JDM1_1575 or adg:Adeg_1302

75. ATP:tRNA adenylyltransferase, EC 2.7.7.72
   tRNA with a 3' CC + ATP <=> PPi + H+ + tRNA with a 3' CCA end  (cytosol)
   Genes: lpj:JDM1_1575 or adg:Adeg_1302

76. CTP:tRNA cytidylyltransferase, EC 2.7.7.72
   CTP + tRNA precursor <=> tRNA with a 3' cytidine + PPi  (cytosol)
   Genes: lpj:JDM1_1575 or adg:Adeg_1302

77. CTP:tRNA cytidylyltransferase, EC 2.7.7.72
   CTP + tRNA with a 3' cytidine <=> tRNA with a 3' CC + PPi + H+  (cytosol)
   Genes: lpj:JDM1_1575 or adg:Adeg_1302

78. Histidinol dehydrogenase, EC 1.1.1.23
   H2O + 2 NAD + L-Histidinol <=> 2 NADH + 3 H+ + L-Histidine  (cytosol)
   Genes: lpt:zj316_2482

79. Acylphosphatase, EC 3.6.1.7
   H2O + 1,3-Bisphospho-D-glycerate => Phosphate + H+ + 3-Phosphoglycerate  (cytosol)
   Genes: lpt:zj316_1554

80. (S)-2-Aceto-2-hydroxybutanoate pyruvate-lyase (carboxylating), EC 2.2.1.6
   2-Oxobutyrate + 2-Hydroxyethyl-ThPP <=> 2-Aceto-2-hydroxybutanoate + TPP  (cytosol)
   Genes: lpl:lp_1005

81. (S)-2-Acetolactate pyruvate-lyase (carboxylating), EC 2.2.1.6
   Pyruvate + 2-Hydroxyethyl-ThPP <=> TPP + (2S)-2-hydroxy-2-methyl-3-oxobutanoate  (cytosol)
   Genes: lpl:lp_1005

82. 2-Acetolactate pyruvate-lyase (carboxylating), EC 2.2.1.6
   Pyruvate + 2-Hydroxyethyl-ThPP <=> TPP + ALCTT  (cytosol)
   Genes: lpl:lp_1005

83. Lumped Isoleucine Synthesis, EC 1.1.1.86, 4.2.1.9
   NADPH + H+ + 2-Aceto-2-hydroxybutanoate <=> H2O + NADP + 3MOP  (cytosol)

84. 1.3.1.10-RXN, EC 1.3.1.104, 1.3.1.39
   NADP + Acyl-[acyl-carrier protein] <=> trans-2,3-Dehydroacyl-[acyl-carrier protein] + NADPH + H+  (cytosol)
   Genes: lpt:zj316_1679

85. Monocarboxylic acid amide amidohydrolase, EC 3.5.1.4
   Monocarboxylic acid amide + H2O <=> NH3 + Carboxylic acid  (cytosol)
   Genes: lagg:B0E33_10030 or vei:Veis_0353

86. GDP-mannose:D-Glc-beta-(1->4)-Glc-alpha-1-diphospho-ditrans,octacis-undecaprenol 3-alpha-mannosyltransferase, EC 2.4.1.252
   D-Glc-beta-(1->4)-Glc-alpha-1-diphospho-ditrans,octacis-undecaprenol + GDP-mannose <=> D-Man-alpha-(1->3)-D-Glc-beta-(1->4)-D-Glc-alpha-1-diphospho-ditrans,octacis-undecaprenol + GDP  (cytosol)
   Genes: fes:HER31_17020

87. [enzyme]-S-sulfanylcysteine:tRNA-uridine sulfurtransferase(ATP-hydrolysing), EC 2.8.1.4
   tRNA uridine + C15812 + ATP <=> C15811 + tRNA containing s2U + PPi + AMP  (cytosol)
   Genes: lpl:lp_2178

88. L-lysine:[tRNA(Ile2)]-cytidine34 ligase (AMP-forming), EC 6.3.4.19
   [tRNA(Ile2)]-cytidine34 + ATP + L-Lysine <=> [tRNA(Ile2)]-lysidine34 + H2O + PPi + AMP  (cytosol)
   Genes: lpl:lp_0545

89. 7,8-Dihydrobiopterin:NADP+ oxidoreductase, EC 1.1.1.153
   7,8-Dihydrobiopterin + NADP <=> Sepiapterin + NADPH + H+  (cytosol)
   Genes: scu:SCE1572_17400

90. 4-Carboxy-4-hydroxy-2-oxoadipate hydro-lyase, EC 4.2.1.80
   4-Carboxy-4-hydroxy-2-oxoadipate <=> 4-Carboxy-2-oxo-3-hexenedioate + H2O  (cytosol)
   Genes: ebw:BWG_0239

91. Cyanoglycoside glucohydrolase, EC 3.2.1.21
   Cyanoglycoside + H2O <=> Cyanohydrin + D-Glucose  (cytosol)
   Genes: noa:BKM31_32915 or now:GBF35_11770

92. Dolichyl-Diphosphooligosaccharide:Protein-L-Asparagine Oligopolysaccharidotransferase, EC 2.4.1.119, 2.4.99.18
   Protein asparagine + Oligosaccharide-PP-Dol <=> Glycoprotein with the oligosaccharide chain attached by N-glycosyl linkage to protein L-asparagine + Dolichyl diphosphate  (cytosol)
   Genes: nga:Ngar_c06000

93. Glucose 6-Phosphate Dehydrogenase (G6P-A), EC 1.1.1.49
   NADP + 6-O-phosphonato-alpha-D-glucopyranose <=> NADPH + H+ + 6-phospho-D-glucono-1-5-lactone  (cytosol)
   Genes: lpt:zj316_2579

94. 4-(phosphonooxy)threonine:NAD oxidoreductase, EC 1.1.1.262
   NAD + 4-(Phosphonooxy)-threonine => NADH + CO2 + 3-Amino-2-oxopropyl phosphate  (cytosol)
   Genes: rhj:HZY79_12550

95. mycothiol:NAD(P)+ oxidoreductase, EC 1.8.1.15
   NADH + H+ => 2 NAD  (cytosol)

96. Peptidoglycan synthesis
   Undecaprenyl-diphospho-N-acetylmuramoyl-(N-acetylglucosamine)-L-alanyl-gamma-D-glutamyl-L-lysyl-D-alanyl-D-alanine + Undecaprenyl-diphospho-N-acetylmuramoyl--N-acetylglucosamine-L-ala-D-glu-meso-2-6-diaminopimeloyl-D-ala-D-ala + 4 ATP + H2O => generic peptidoglycan (mass) + Bactoprenyl diphosphate + 0.5 D-Alanine + 4 ADP + 4 Phosphate  (cytosol)

97. Udp-N-Acetylmuramoyl-L-Alanyl-Gamma-D-Glutamyl-L-Lysyl-D-Alanyl-D-Alanine Carboxypeptidase, EC 3.4.17.8
   H2O + UDP-N-acetylmuramoyl-L-alanyl-D-glutamyl-L-lysyl-D-alanyl-D-alanine <=> UDP-N-acetylmuramoyl-L-alanyl-D-glutamyl-L-lysyl-D-alanine + D-Alanine  (cytosol)

98. UDP-N-acetylmuramoyl-L-alanyl-gamma-D-glutamyl-L-lysyl-D-alanyl-D-alanine carboxypeptidase
   H2O + UDPMurAc(oyl-L-Ala-D-gamma-Glu-L-Lys-D-Ala-D-Ala) <=> D-Alanine + UDP-N-acetylmuramoyl-L-alanyl-D-glutamyl-L-lysyl-D-alanine  (cytosol)

99. Gram positive cell wall biosynthesis
   0.05 Teichoic acid + 1.5 generic peptidoglycan (mass) => Cell Wall polymer  (cytosol)

100. Pyridoxal 5'-Phosphate Synthase (Glutamine Hydrolyzing), EC 4.3.3.6
   NH3 + ribose-5-phosphate + Glyceraldehyde3-phosphate => 4 H2O + Phosphate + Pyridoxal phosphate + H+  (cytosol)

101. Teichoic acid biosynthesis
   N-Acetyl-beta-D-mannosaminyl-1,4-N-acetyl-D- glucosaminyldiphosphoundecaprenol + CDPglycerol => Teichoic acid + CMP  (cytosol)

102. glycoprotein-phosphatidylinositol phosphatidohydrolase, EC 3.1.4.50
   H2O <=> 1,2-diacyl-sn-glycerol 3-phosphate  (cytosol)

103. acyl-ACP:1-acyl-sn-glycerol-3-phosphate 2-O-acyltransferase, EC 2.3.1.51
   1-Acyl-sn-glycerol 3-phosphate + Acyl-[acyl-carrier protein] <=> 1,2-diacyl-sn-glycerol 3-phosphate + ACP  (cytosol)
   Genes: lpl:lp_2060

104. acyl-ACP:sn-glycerol-3-phosphate 1-O-acyltransferase, EC 2.3.1.15
   Acyl-[acyl-carrier protein] + Glycerol-3-phosphate <=> 1-Acyl-sn-glycerol 3-phosphate + ACP  (cytosol)
   Genes: lpl:lp_1842 or lpl:lp_1628

105. rxn45209_c
   ocdca + ATP + ACP <=> PPi + AMP  (cytosol)

106. acyl carrier protein phosphodiesterase
   H2O + ACP <=> Phosphopantetheine  (cytosol)

107. ATP:pantothenate 4'-phosphotransferase, EC 2.7.1.33
   ADP + Phosphopantetheine => ATP + PAN  (cytosol)

108. diacylglycerol kinase (n-C14:0), EC 2.7.1.107
   1,2-Diacyl-sn-glycerol ditetradecanoyl + ATP <=> ADP + 1,2-ditetradecanoyl-sn-glycerol 3-phosphate  (cytosol)

109. CDP-diacylglycerol synthetase (n-C14:0), EC 2.7.7.41
   1,2-ditetradecanoyl-sn-glycerol 3-phosphate + CTP <=> CDP-1,2-ditetradecanoylglycerol + PPi + H+  (cytosol)

110. Phosphatidylglycerol synthase (n-C14:0), EC 2.7.8.5
   Glycerol-3-phosphate + CDP-1,2-ditetradecanoylglycerol <=> CMP + Phosphatidylglycerophosphate ditetradecanoyl  (cytosol)

111. Lipid composition
   0.005 Phosphatidylglycerophosphate ditetradecanoyl + 0.005 Phosphatidylglycerol dioctadecanoyl + 0.005 Diglucosyl-1,2 dipalmitoylglycerol + 0.005 Phosphatidylglycerophosphate dihexadecanoyl + 0.005 Diglucosyl-1,2 dimyristoylglycerol + 0.005 Monoglucosyl-1,2 dipalmitoylglycerol + 0.005 Monoglucosyl-1,2 dimyristoylglycerol => Lipid  (cytosol)

112. Phospholipase A2 (phosphatidate, n-C14:0) (periplasm), EC 3.1.1.4
   H2O + 1,2-ditetradecanoyl-sn-glycerol 3-phosphate <=> Myristic acid + 1-tetradecanoyl-sn-glycerol 3-phosphate + 2 H+  (cytosol)

113. Lysophospholipase L1 (2-acylglycerophosphotidate, n-C14:0) (periplasm), EC 3.1.1.5
   H2O + 1-tetradecanoyl-sn-glycerol 3-phosphate <=> H+ + Glycerol-3-phosphate + Myristic acid  (cytosol)

114. Phosphatidylglycerol synthase (n-C16:0), EC 2.7.8.5
   CDP-1,2-dihexadecanoylglycerol + Glycerol-3-phosphate <=> Phosphatidylglycerophosphate dihexadecanoyl + CMP  (cytosol)

115. Lysophospholipase L1 (2-acylglycerophosphotidate, n-C18:0) (periplasm), EC 3.1.1.5
   H2O + 1-octadecanoyl-sn-glycerol 3-phosphate <=> H+ + Glycerol-3-phosphate + ocdca  (cytosol)

116. Phospholipase A2 (phosphatidate, n-C18:0) (periplasm), EC 3.1.1.4
   1,2-dioctadecanoyl-sn-glycerol 3-phosphate + H2O <=> 1-octadecanoyl-sn-glycerol 3-phosphate + 2 H+ + ocdca  (cytosol)

117. rxn11308
   ATP + 9 NAD + 9 CoA + 9 FAD + ocdca => 9 NADH + PPi + AMP + 9 Acetyl-CoA + 9 H+ + 9 FADH2  (cytosol)

118. Acetyl-Coa Carboxylase (Biotin-Dependent), EC 6.4.1.2
   Carboxybiotin-carboxyl-carrier protein + Acetyl-CoA <=> Holo-[carboxylase] + Malonyl-CoA  (cytosol)
   Genes: lpt:zj316_0730 or lpt:zj316_1677 or lpt:zj316_1678 or lpj:JDM1_0533

119. biotin carboxylase, EC 6.3.4.14
   ATP + H2CO3 + Holo-[carboxylase] <=> ADP + Phosphate + H+ + Carboxybiotin-carboxyl-carrier protein  (cytosol)
   Genes: lpj:JDM1_0532 or lpt:zj316_1676

120. acetyl-CoA:phosphinothricin N-acetyltransferase, EC 2.3.1.183
   L-2-Amino-4-(hydroxymethylphosphinyl)butanoate + Acetyl-CoA <=> N-Acetylphinothricin + CoA + H+  (cytosol)
   Genes: vct:JV59_32675

121. Fatty acid oxidation (tetradecanoate)
   6 NADH + PPi + AMP + 7 Acetyl-CoA + 7 H+ + 6 FADH2 => 6 H2O + ATP + 6 NAD + 7 CoA + 6 FAD + Myristic acid  (cytosol)

122. myristoyl-UDP-glucosyltransferase (monoglucosyl)
   UDP-glucose + 1,2-Diacyl-sn-glycerol ditetradecanoyl <=> UDP + Monoglucosyl-1,2 dimyristoylglycerol  (cytosol)

123. myristoyl-UDP-glucosyltransferase (diglucosyl)
   Monoglucosyl-1,2 dimyristoylglycerol + UDP-glucose <=> Diglucosyl-1,2 dimyristoylglycerol + UDP  (cytosol)

124. para-aminobenzoate synthetase component II
   L-Glutamine + Chorismate => Pyruvate + L-Glutamate + H+ + ABEE  (cytosol)

125. acyl-CoA:malonyl-CoA C-acyltransferase (decarboxylating, oxoacyl-, EC 2.3.1.161
   Dihydromonacolin L => 11 NADPH + S-Adenosyl-L-methionine + Acetyl-CoA + 10 H+ + 8 Malonyl-CoA  (cytosol)

126. S-adenosyl-L-methionine:rRNA (guanine-N2-)-methyltransferase, EC 2.1.1.171, 2.1.1.172, 2.1.1.173
   S-Adenosyl-L-methionine + rRNA <=> rRNA containing N2-methylguanine + S-Adenosyl-homocysteine  (cytosol)
   Genes: lpt:zj316_0765 or mff:MFFC18_28560 or lxy:O159_26620 or dsf:UWK_00711 or abae:CL176_11885 or sper:EW093_15790 or fnu:FN0907 or tol:TOL_0658 or lpt:zj316_2135

127. precorrin-6Y C5,15-methyltransferase (decarboxylating), EC 2.1.1.132
   Cobalt-precorrin 6B + 2 S-Adenosyl-L-methionine <=> Cobalt-precorrin 8 + CO2 + 2 S-Adenosyl-homocysteine + H+  (cytosol)
   Genes: mst:Msp_0087

128. S-adenosyl-L-methionine:rRNA (guanine-N1-)-methyltransferase, EC 2.1.1.187, 2.1.1.188, 2.1.1.51
   S-Adenosyl-L-methionine + rRNA <=> rRNA containing N1-methylguanine + S-Adenosyl-homocysteine  (cytosol)
   Genes: lpl:lp_2215

129. S-Adenosyl-L-methionine:tRNA (guanine-N1-)-methyltransferase
   S-Adenosyl-L-methionine + tRNA guanine <=> tRNA containing N1-methylguanine + S-Adenosyl-homocysteine + H+  (cytosol)
   Genes: bcv:Bcav_2537 or lpl:lp_1639

130. rxn44141_c
   S-Adenosyl-homocysteine + H+ => S-Adenosyl-L-methionine + GSH  (cytosol)

131. 3-isopropylmalate dehydrogenase
   NAD + 2-Isopropylmalate => NADH + CO2 + 4MOP  (cytosol)

132. DNA replication
   dATP + 0.5 dCTP + TTP + 0.5 dGTP + 4 ATP + H2O => DNA replication + 4 ADP + 4 Phosphate + PPi  (cytosol)

133. CDP diacylglycerol inositon 3-phosphatidyltransferase
   L-Inositol + CDP-1,2-dihexadecanoylglycerol <=> CMP + H+ + 1-Phosphatidyl-myo-inositol  (cytosol)

134. phospholipase C
   1-Phosphatidyl-myo-inositol + H2O <=> H+ + Inositol 1-phosphate + 1,2-Diacyl-sn-glycerol dihexadecanoyl  (cytosol)

135. palmitoyl-UDP-glucosyltransferase (monoglucosyl)
   1,2-Diacyl-sn-glycerol dihexadecanoyl + UDP-glucose <=> Monoglucosyl-1,2 dipalmitoylglycerol + UDP  (cytosol)

136. palmitoyl-UDP-glucosyltransferase (diglucosyl)
   UDP-glucose + Monoglucosyl-1,2 dipalmitoylglycerol <=> UDP + Diglucosyl-1,2 dipalmitoylglycerol  (cytosol)

137. rxn48546_c, EC 1.8.1.19
   NADP + H2S <=> NADPH + H+  (cytosol)

138. Aminotransferase
   L-Tryptophan + 4-methylthio 2-oxobutyrate => L-Methionine + p-hydroxyphenylpyruvate  (cytosol)

139. JM_Cre_739
   <=> ADP + GTP  (cytosol)

140. RNA transcription
   0.5 CTP + 0.5 UTP + 2 ATP + 0.5 GTP + H2O => RNA transcription + 2 ADP + 2 Phosphate + PPi  (cytosol)

141. cardiolipin synthase (periplasmic, n-C18:0)
   2 Phosphatidylglycerol dioctadecanoyl <=> cardiolipin tetraoctadecanoyl + Glycerol  (cytosol)

142. cardiolipin hydrolase (periplasm, n-C18:0)
   cardiolipin tetraoctadecanoyl + H2O <=> 1,2-dioctadecanoyl-sn-glycerol 3-phosphate + Phosphatidylglycerol dioctadecanoyl  (cytosol)